Streptomycin biosynthesis in Lactobacillus sp. HMSC24D01
Subsystem of Lactobacillus sp. HMSC24D01 (Tjmoutinho/Lactobacillus), a genome-scale metabolic model of Lactobacillus sp. HMSC24D01. It holds 4 reactions and 5 genes.
The model file names no subsystems; reactions are grouped by the subsystem or pathway that their identifiers have in BiGG, VMH, KEGG or MetaCyc, so a group may be only a fragment of its pathway.

reaction | equation | compartment | EC | gene rule | PMID
rxn01997_c: dTDPglucose 4,6-hydro-lyase | dTDPglucose => H2O + dTDP-4-oxo-6-deoxy-D-glucose | cytosol | 4.2.1.46 | 1581062_._3_._peg_._599 | -
rxn00883_c: 1D-myo-Inositol 3-phosphate phosphohydrolase | H2O + Inositol 3-phosphate => Phosphate + L-Inositol | cytosol | 3.1.3.25 | 1581062_._3_._peg_._395 | -
rxn01593_c: ATP:streptomycin 6-phosphotransferase | ATP + Streptomycin <=> ADP + Streptomycin 6-phosphate | cytosol | 2.7.1.72 | 1581062_._3_._peg_._1441 or 1581062_._3_._peg_._936 | -
rxn00216_c: ATP:D-glucose 6-phosphotransferase | ATP + D-Glucose <=> ADP + H+ + D-glucose-6-phosphate | cytosol | 2.7.1.1, 2.7.1.2 | 1581062_._3_._peg_._868 | -

Genes: 1581062_._3_._peg_._599, 1581062_._3_._peg_._395, 1581062_._3_._peg_._1441, 1581062_._3_._peg_._936, 1581062_._3_._peg_._868